Flavonoid, isoflavonoid, and polyphenol metabolism in Salmonella enterica subsp enterica serovar Typhi str CT18
Subsystem of AGORA2 Salmonella enterica subsp enterica serovar Typhi str CT18, a genome-scale metabolic model of Salmonella enterica subsp enterica serovar Typhi str CT18, version 2.01. It holds 20 reactions and 17 genes.

1. S-Adenosyl-L-methionine:zymosterol C-methyltransferase
   S-Adenosyl-L-methionine + zymosterol <=> S-Adenosyl-L-homocysteine + Fecosterol + proton  (cytosol)
   Genes: HCM2.0119c or STY3142

2. S-Adenosyl-L-methionine: Cycloartenol Methyltransferase
   S-Adenosyl-L-methionine + Cycloartenol <=> 24-Methylenecycloartanol + S-Adenosyl-L-homocysteine + proton  (cytosol)
   Genes: STY3142 or HCM2.0119c

3. S-Adenosyl-L-methionine:cytochrome-c-L-lysine N6-methyltransferase
   Protein N6,N6-dimethyl-L-lysine + S-Adenosyl-L-methionine <=> Protein N6,N6,N6-trimethyl-L-lysine + S-Adenosyl-L-homocysteine  (cytosol)
   Genes: STY2505

4. S-Adenosyl-L-methionine:calmodulin-L-lysine N6-methyltransferase
   S-Adenosyl-L-methionine + Calmodulin L-lysine <=> S-Adenosyl-L-homocysteine + Calmodulin N6-methyl-L-lysine + proton  (cytosol)
   Genes: STY2505

5. S-adenosyl-L-methionine:16-methoxy-2,3-dihydro-3-hydroxytabersonine N-methyltransferase
   16-Methoxy-2,3-dihydro-3-hydroxytabersonine + S-Adenosyl-L-methionine <=> S-Adenosyl-L-homocysteine + Deacetoxyvindoline + proton  (cytosol)
   Genes: STY0200 or NP_454791.1

6. S-Adenosyl-L-methionine:5,7,4-trihydroxyflavone 4-O-methyltransferase
   S-Adenosyl-L-methionine + Apigenin <=> Acacetin + S-Adenosyl-L-homocysteine + proton  (cytosol)
   Genes: NP_456103.1 or STY1695

7. hydroxycinnamoyl-CoA:anthocyanidin 3,5-diglucoside 5-O-glucoside-6-O-hydroxycinnamoyltransferase
   Caffeoyl-CoA + Pelargonidin 3,5-di-beta-D-glucoside <=> Coenzyme A + proton + Pelargonidin 3-glucoside 5-caffeoylglucoside  (cytosol)
   Genes: STY3916

8. hydroxycinnamoyl-CoA:anthocyanidin 3,5-diglucoside 5-O-glucoside-6-O-hydroxycinnamoyltransferase
   Caffeoyl-CoA + Delphinidin 3,5-diglucoside <=> Coenzyme A + Delphinidin 3-glucoside 5-caffoyl-glucoside + proton  (cytosol)
   Genes: STY3916

9. hydroxycinnamoyl-CoA:anthocyanidin 3,5-diglucoside 5-O-glucoside-6-O-hydroxycinnamoyltransferase
   4-coumaroyl-CoA(4-) + Pelargonidin 3,5-di-beta-D-glucoside <=> Pelargonidin 3-O-beta-D-glucoside 5-O-(6-coumaroyl-beta-D-glucoside) + Coenzyme A  (cytosol)
   Genes: STY3916

10. hydroxycinnamoyl-CoA:anthocyanidin 3,5-diglucoside 5-O-glucoside-6-O-hydroxycinnamoyltransferase
   4-coumaroyl-CoA(4-) + Delphinidin 3,5-diglucoside <=> Delphinidin 3-O-beta-D-glucoside 5-O-(6-coumaroyl-beta-D-glucoside) + Coenzyme A  (cytosol)
   Genes: STY3916

11. hydroxycinnamoyl-CoA:anthocyanidin 3,5-diglucoside 5-O-glucoside-6-O-hydroxycinnamoyltransferase
   Caffeoyl-CoA + Cyanin <=> Cyanidin 3-glucoside 5-caffeoylglucoside + Coenzyme A + proton  (cytosol)
   Genes: STY3916

12. hydroxycinnamoyl-CoA:anthocyanidin 3,5-diglucoside 5-O-glucoside-6-O-hydroxycinnamoyltransferase
   4-coumaroyl-CoA(4-) + Cyanin <=> Cyanidin 3-O-beta-D-glucoside 5-O-(6-coumaroyl-beta-D-glucoside) + Coenzyme A  (cytosol)
   Genes: STY3916

13. Kievitone-hydrate hydro-lyase
   Kievitone hydrate <=> Water + Kievitone  (cytosol)
   Genes: STY1339

14. 4-Methylumbelliferyl-acetate acylhydrolase
   4-Methylumbelliferyl acetate + Water <=> Acetate + proton + Hymecromone  (cytosol)
   Genes: NP_455086.1 or STY0534

15. Malonyl-CoA:anthranilate N-malonyltransferase
   anthranilate + Malonyl-CoA <=> Coenzyme A + N-Malonylanthranilate  (cytosol)
   Genes: STY0236 or NP_454820.1

16. (R)-mandelate:NAD+ 2-oxidoreductase
   Nicotinamide adenine dinucleotide + (R)-Mandelate <=> Benzoylformate + proton + Nicotinamide adenine dinucleotide - reduced  (cytosol)
   Genes: STY4271 or NP_458379.1

17. (R)-(+)-Citronellal:NAD+ Oxidoreductase
   Water + Nicotinamide adenine dinucleotide + (R)-(+)-Citronellal <=> Citronellate + 2 proton + Nicotinamide adenine dinucleotide - reduced  (cytosol)
   Genes: NP_458379.1 or STY4271

18. (S)-(-)-Citronellal:NAD+ Oxidoreductase
   Water + Nicotinamide adenine dinucleotide + (S)-3,7-Dimethyloct-6-enal <=> Citronellate + 2 proton + Nicotinamide adenine dinucleotide - reduced  (cytosol)
   Genes: STY4271 or NP_458379.1

19. violaxanthin-neoxanthin isomerase (epoxide-opening)
   Violaxanthin <=> Neoxanthin  (cytosol)
   Genes: STY4932 or STY0804

20. violaxanthin-neoxanthin isomerase (epoxide-opening)
   9-cis-Neoxanthin <=> 9-cis-Violaxanthin  (cytosol)
   Genes: STY0804 or STY4932

Genes: HCM2.0119c, STY3142, STY2505, STY3916, STY1339, NP_455086.1, STY0534, STY0236, NP_454820.1, STY0200, NP_454791.1, STY4271, NP_458379.1, NP_456103.1, STY1695, STY4932, STY0804